One subsystem of AGORA2 Staphylococcus aureus M1563, a genome-scale metabolic model of Staphylococcus aureus M1563, version 2.01: 4 reactions and 3 genes.

reaction | equation | compartment | EC | gene rule | PMID
5-aminosalicylic acid acetylation | 5-Aminosalicylic Acid (Mesalamine) [extracellular space] + Acetyl-CoA [cytosol] → N-Acetyl-5-Aminosalicylic Acid [extracellular space] + CoA [cytosol] | several | - | 1158504.3.108_49.peg | -
Glycerone Phosphate Phosphohydrolase (Fostamatinib) | O2 [extracellular space] + R788 (Fostamatinib) [extracellular space] → CO2 [extracellular space] + H+ [cytosol] + phosphate [cytosol] + R406 [extracellular space] | several | - | 1158504.3.37.peg | -
Cytidine Deaminase (Gemcitabine) | Gemcitabine + H2O + H+ → 2,2-Difluorodeoxyuridine + Ammonium | cytosol | - | 1158504.3.1657.peg | -
5-aminosalicylic acid acetylation | Acetyl-CoA [cytosol] + Isoniazid [extracellular space] ⇌ N-Acetylisoniazid [extracellular space] + CoA [cytosol] | several | - | 1158504.3.108_49.peg | -

Subsystem: Drug metabolism